Lactobacillus rhamnosus strain P4 (Tjmoutinho/Lactobacillus): Phenylalanine metabolism
Organism: Lacticaseibacillus rhamnosus
3 reactions and 6 genes.
The model file names no subsystems; reactions are grouped by the subsystem or pathway that their identifiers have in BiGG, VMH, KEGG or MetaCyc, so a group may be only a fragment of its pathway.

1. 2-phenylacetamide amidohydrolase (rxn01843_c), EC 3.5.1.4
   H2O + H+ + 2-Phenylacetamide <-> NH3 + PACT  (cytosol)
   Genes: 47715_._330_._peg_._527

2. acetaldehyde:NAD+ oxidoreductase (CoA-acetylating) (rxn00171_c), EC 1.2.1.10
   NAD + CoA + Acetaldehyde <-> NADH + Acetyl-CoA + H+  (cytosol)
   Genes: 47715_._330_._peg_._227

3. L-Phenylalanine:2-oxoglutarate aminotransferase (rxn00493_c), EC 2.6.1.1, 2.6.1.5, 2.6.1.57
   2-Oxoglutarate + L-Phenylalanine <-> L-Glutamate + Phenylpyruvate  (cytosol)
   Genes: (47715_._330_._peg_._1816 or 47715_._330_._peg_._2121) or (47715_._330_._peg_._950 or 47715_._330_._peg_._961)